AGORA2 Salmonella enterica subsp salamae str 3588 07: Toluene degradation
Organism: Salmonella enterica subsp salamae str 3588 07
4 reactions and 4 genes.

1. (3S)-3-Hydroxyacyl-CoA:NAD+ oxidoreductase (3HACOAOR)
   (Hydroxymethylphenyl)succinyl-CoA + Nicotinamide adenine dinucleotide ⇌ Benzoylsuccinyl-CoA + proton + Nicotinamide adenine dinucleotide - reduced  (cytosol)
   Genes: SASAL_RS18825 or SASAL_RS10980

2. 3-Methylbenzaldehyde: NADP+ Oxidoreductase (3MBALDOR)
   3-Methylbenzaldehyde + Water + Nicotinamide adenine dinucleotide phosphate ⇌ 2 proton + m-toluate + Nicotinamide adenine dinucleotide phosphate - reduced  (cytosol)
   Genes: WP_000218335.1

3. benzaldehyde:NADP+ oxidoreductase (BZALDOR)
   Benzaldehyde + Water + Nicotinamide adenine dinucleotide phosphate ⇌ benzoate + 2 proton + Nicotinamide adenine dinucleotide phosphate - reduced  (cytosol)
   Genes: WP_000218335.1

4. 4-Carboxymethyl-4-methylbut-2-en-1,4-olide methylmutase (CMMBMM)
   4-Methylmuconolactone ⇌ 3-Methylmuconolactone  (cytosol)
   Genes: WP_000098738.1